Pyrimidine metabolism in Lactiplantibacillus plantarum
Subsystem of Lactobacillus plantarum strain RI-189 (Tjmoutinho/Lactobacillus), a genome-scale metabolic model of Lactiplantibacillus plantarum. It holds 43 reactions and 40 genes.
The model file names no subsystems; reactions are grouped by the subsystem or pathway that their identifiers have in BiGG, VMH, KEGG or MetaCyc, so a group may be only a fragment of its pathway.

1. ATP:CMP phosphotransferase (rxn00364_c), EC 2.7.4.14, 2.7.4.25
   ATP + CMP + H+ ⇌ ADP + CDP  (cytosol)
   Genes: 1590_._362_._peg_._2386

2. 2'-Deoxycytidine diphosphate:oxidized-thioredoxin 2'-oxidoreductase (rxn06076_c), EC 1.17.4.1
   CDP + trdrd → H2O + dCDP + trdox  (cytosol)
   Genes: 1590_._362_._peg_._723 and 1590_._362_._peg_._820 and 1590_._362_._peg_._821

3. ATP:dCDP phosphotransferase (rxn01673_c), EC 2.7.4.6
   ATP + dCDP ⇌ ADP + dCTP  (cytosol)
   Genes: 1590_._362_._peg_._295

4. ATP:dCMP phosphotransferase (rxn01219_c), EC 2.7.4.14, 2.7.4.25
   ATP + H+ + dCMP ⇌ ADP + dCDP  (cytosol)
   Genes: 1590_._362_._peg_._2386

5. NADPH:oxidized-thioredoxin oxidoreductase (rxn05289_c), EC 1.6.4.5, 1.8.1.9
   NADPH + H+ + trdox ⇌ NADP + trdrd  (cytosol)
   Genes: 1590_._362_._peg_._2491 or 1590_._362_._peg_._479

6. 2'-Deoxyuridine 5'-triphosphate:oxydized-thioredoxin 2'-oxidoreductase (rxn05235_c), EC 1.17.4.2
   CTP + trdrd → H2O + dCTP + trdox  (cytosol)
   Genes: 1590_._362_._peg_._1733

7. 2'-Deoxyuridine 5'-triphosphate:oxydized-thioredoxin 2'-oxidoreductase (rxn05236_c), EC 1.17.4.2
   UTP + trdrd → H2O + dUTP + trdox  (cytosol)
   Genes: 1590_._362_._peg_._1733

8. ATP:dUDP phosphotransferase (rxn01678_c), EC 2.7.4.6
   ATP + dUDP ⇌ ADP + dUTP  (cytosol)
   Genes: 1590_._362_._peg_._295

9. dUTP nucleotidohydrolase (rxn01519_c), EC 3.6.1.19, 3.6.1.23
   H2O + dUTP → PPi + 2 H+ + dUMP  (cytosol)
   Genes: 1590_._362_._peg_._797 or 1590_._362_._peg_._2062

10. ATP:deoxyuridine 5'-phosphotransferase (rxn01518_c), EC 2.7.1.21
   ATP + Deoxyuridine ⇌ ADP + H+ + dUMP  (cytosol)
   Genes: 1590_._362_._peg_._2687

11. ATP:dUMP phosphotransferase (rxn01517_c), EC 2.7.4.4, 2.7.4.9
   ATP + H+ + dUMP ⇌ ADP + dUDP  (cytosol)
   Genes: 1590_._362_._peg_._1553

12. 5,10-Methylenetetrahydrofolate:dUMP C-methyltransferase (rxn01520_c), EC 2.1.1.45
   5-10-Methylenetetrahydrofolate + dUMP → dTMP + Dihydrofolate  (cytosol)
   Genes: 1590_._362_._peg_._2397

13. ATP:thymidine 5'-phosphotransferase (rxn01143_c), EC 2.7.1.21
   ATP + Thymidine ⇌ ADP + H+ + dTMP  (cytosol)
   Genes: 1590_._362_._peg_._2687

14. ATP:dTMP phosphotransferase (rxn01513_c), EC 2.7.4.12, 2.7.4.13, 2.7.4.9
   ATP + H+ + dTMP ⇌ ADP + dTDP  (cytosol)
   Genes: 1590_._362_._peg_._829

15. ATP:dTDP phosphotransferase (rxn01512_c), EC 2.7.4.6
   ATP + dTDP ⇌ ADP + TTP  (cytosol)
   Genes: 1590_._362_._peg_._295

16. 2'-Deoxyuridine 5'-diphosphate:oxidized-thioredoxin 2'-oxidoreductase (rxn06075_c), EC 1.17.4.1
   UDP + trdrd → H2O + dUDP + trdox  (cytosol)
   Genes: 1590_._362_._peg_._723 and 1590_._362_._peg_._820 and 1590_._362_._peg_._821

17. ATP:CDP phosphotransferase (rxn00409_c), EC 2.7.4.6
   ATP + CDP ⇌ ADP + CTP  (cytosol)
   Genes: 1590_._362_._peg_._295

18. UTP:ammonia ligase(ADP-forming) (rxn00410_c), EC 6.3.4.2
   ATP + NH3 + UTP ⇌ ADP + Phosphate + CTP + 2 H+  (cytosol)
   Genes: 1590_._362_._peg_._2844 or 1590_._362_._peg_._464

19. dCMP aminohydrolase (rxn01217_c), EC 3.5.4.12
   H2O + H+ + dCMP → NH3 + dUMP  (cytosol)
   Genes: 1590_._362_._peg_._2117

20. Orotidine-5'-phosphate:diphosphate phospho-alpha-D-ribosyl-transferase (rxn01362_c), EC 2.4.2.10
   PRPP + Orotate → PPi + H+ + Orotidylic acid  (cytosol)
   Genes: 1590_._362_._peg_._742 or 1590_._362_._peg_._1498

21. orotidine-5'-phosphate carboxy-lyase (UMP-forming) (rxn00710_c), EC 4.1.1.23
   H+ + Orotidylic acid → CO2 + UMP  (cytosol)
   Genes: 1590_._362_._peg_._743

22. GTP:uridine 5'-phosphotransferase (rxn00713_c), EC 2.7.1.48
   GTP + Uridine ⇌ GDP + H+ + UMP  (cytosol)
   Genes: 1590_._362_._peg_._2890

23. ATP:UMP phosphotransferase (rxn00119_c), EC 2.7.4.14, 2.7.4.22, 2.7.4.4
   ATP + H+ + UMP ⇌ ADP + UDP  (cytosol)
   Genes: 1590_._362_._peg_._569 or 1590_._362_._peg_._1553

24. ATP:uridine 5'-phosphotransferase (rxn00709_c), EC 2.7.1.48
   ATP + Uridine ⇌ ADP + H+ + UMP  (cytosol)
   Genes: 1590_._362_._peg_._2890

25. ITP:uridine 5'-phosphotransferase (rxn00715_c), EC 2.7.1.48
   ITP + Uridine ⇌ H+ + IDP + UMP  (cytosol)
   Genes: 1590_._362_._peg_._2890

26. ITP:cytidine 5'-phosphotransferase (rxn00707_c), EC 2.7.1.48
   ITP + Cytidine ⇌ CMP + H+ + IDP  (cytosol)
   Genes: 1590_._362_._peg_._2386

27. (S)-Dihydroorotate amidohydrolase (rxn01465_c), EC 3.5.2.3
   H2O + S-Dihydroorotate ⇌ H+ + N-Carbamoyl-L-aspartate  (cytosol)
   Genes: 1590_._362_._peg_._747

28. GTP:cytidine 5'-phosphotransferase (rxn00369_c), EC 2.7.1.-, 2.7.1.48
   GTP + Cytidine ⇌ GDP + CMP + H+  (cytosol)
   Genes: 1590_._362_._peg_._2890

29. 2',3'-Cyclic CMP 3'-nucleotidohydrolase (rxn02762_c), EC 3.1.4.16
   H2O + 2',3'-Cyclic CMP → H+ + 3'-CMP  (cytosol)
   Genes: 1590_._362_._peg_._2056

30. 5,6-Dihydrouracil:NAD+ oxidoreductase (rxn00719_c), EC 1.3.1.1
   NAD + Hydrouracil ⇌ NADH + H+ + Uracil  (cytosol)
   Genes: 1590_._362_._peg_._2264

31. uracil hydro-lyase (adding D-ribose 5-phosphate;pseudouridine-5'-phosphate-forming) (rxn00776_c), EC 3.2.-.-, 4.2.1.70
   Uracil + ribose-5-phosphate → H2O + Pseudouridine 5'-phosphate  (cytosol)
   Genes: 1590_._362_._peg_._1085 and 1590_._362_._peg_._184 and 1590_._362_._peg_._2380

32. UMP:diphosphate phospho-alpha-D-ribosyltransferase (rxn00711_c), EC 2.4.2.9
   Uracil + PRPP → PPi + H+ + UMP  (cytosol)
   Genes: (1590_._362_._peg_._1086 or 1590_._362_._peg_._749) and 1590_._362_._peg_._2692

33. Uridine:phosphate alpha-D-ribosyltransferase (rxn01366_c), EC 2.4.2.2, 2.4.2.3
   Phosphate + Uridine ⇌ Uracil + Ribose 1-phosphate  (cytosol)
   Genes: 1590_._362_._peg_._391

34. 2',3'-Cyclic UMP 3'-nucleotidohydrolase (rxn02522_c), EC 3.1.4.16
   H2O + 2',3'-Cyclic UMP → H+ + 3'-UMP  (cytosol)
   Genes: 1590_._362_._peg_._2056

35. hydrogen-carbonate:L-glutamine amido-ligase (ADP-forming, carbamate-phosphorylating) (rxn00414_c), EC 6.3.5.5
   H2O + 2 ATP + L-Glutamine + H2CO3 → 2 ADP + Phosphate + L-Glutamate + 2 H+ + Carbamoylphosphate  (cytosol)
   Genes: (1590_._362_._peg_._1087 or 1590_._362_._peg_._2870 or 1590_._362_._peg_._746) and (1590_._362_._peg_._1088 or 1590_._362_._peg_._2869 or 1590_._362_._peg_._745)

36. Carbamoyl-phosphate:L-aspartate carbamoyltransferase (rxn01018_c), EC 2.1.3.2
   L-Aspartate + Carbamoylphosphate → Phosphate + H+ + N-Carbamoyl-L-aspartate  (cytosol)
   Genes: 1590_._362_._peg_._748

37. ATP:cytidine 5'-phosphotransferase (rxn00365_c), EC 2.7.1.-, 2.7.1.213, 2.7.1.48
   ATP + Cytidine ⇌ ADP + CMP + H+  (cytosol)
   Genes: 1590_._362_._peg_._2890

38. Deoxycytidine aminohydrolase (rxn01800_c), EC 3.5.4.14, 3.5.4.5
   H2O + H+ + Deoxycytidine → NH3 + Deoxyuridine  (cytosol)
   Genes: 1590_._362_._peg_._1565

39. Cytidine aminohydrolase (rxn01368_c), EC 3.5.4.5
   H2O + H+ + Cytidine → NH3 + Uridine  (cytosol)
   Genes: 1590_._362_._peg_._1565

40. 5,6-Dihydrothymine:NAD+ oxidoreductase (rxn01027_c), EC 1.3.1.1
   NAD + Dihydrothymine ⇌ NADH + H+ + Thymine  (cytosol)
   Genes: 1590_._362_._peg_._2264

41. ATP:UDP phosphotransferase (rxn00117_c), EC 2.7.4.6
   ATP + UDP ⇌ ADP + UTP  (cytosol)
   Genes: 1590_._362_._peg_._295

42. UTP:L-glutamine amido-ligase (ADP-forming) (rxn00412_c), EC 6.3.4.2
   H2O + ATP + L-Glutamine + UTP → ADP + Phosphate + L-Glutamate + CTP + 2 H+  (cytosol)
   Genes: 1590_._362_._peg_._2844 or 1590_._362_._peg_._464

43. UTP:cytidine 5'-phosphotransferase (rxn00368_c), EC 2.7.1.48
   UTP + Cytidine ⇌ UDP + CMP + H+  (cytosol)
   Genes: 1590_._362_._peg_._2890

Genes: 1590_._362_._peg_._2386, 1590_._362_._peg_._295, 1590_._362_._peg_._1733, 1590_._362_._peg_._743, 1590_._362_._peg_._2117, 1590_._362_._peg_._742, 1590_._362_._peg_._1498, 1590_._362_._peg_._747, 1590_._362_._peg_._2890, 1590_._362_._peg_._2056, 1590_._362_._peg_._2687, 1590_._362_._peg_._2264, 1590_._362_._peg_._1085, 1590_._362_._peg_._184, 1590_._362_._peg_._2380, 1590_._362_._peg_._1086, 1590_._362_._peg_._749, 1590_._362_._peg_._2692, 1590_._362_._peg_._2844, 1590_._362_._peg_._464, 1590_._362_._peg_._748, 1590_._362_._peg_._1087, 1590_._362_._peg_._2870, 1590_._362_._peg_._746, 1590_._362_._peg_._1088, 1590_._362_._peg_._2869, 1590_._362_._peg_._745, 1590_._362_._peg_._391, 1590_._362_._peg_._1553, 1590_._362_._peg_._1565, 1590_._362_._peg_._723, 1590_._362_._peg_._820, 1590_._362_._peg_._821, 1590_._362_._peg_._569, 1590_._362_._peg_._797, 1590_._362_._peg_._2062, 1590_._362_._peg_._829, 1590_._362_._peg_._2491, 1590_._362_._peg_._479, 1590_._362_._peg_._2397